One subsystem of MegaModel for ASV00410;seqs=51580;samples=142 from 2 members (ModelSEED/MicrobiomeNotebooks), a genome-scale metabolic model of an organism or community that the file does not name: 46 reactions and 59 genes.
The model file names no subsystems; reactions are grouped by the subsystem or pathway that their identifiers have in BiGG, VMH, KEGG or MetaCyc, so a group may be only a fragment of its pathway.

1. Arbutin 6-phosphate glucohydrolase, EC 3.2.1.86
   Arbutin 6-phosphate + H2O => Hydroquinone + D-Glucose 6-phosphate  (cytosol)
   Genes: g.24438.CDS.1266 or g.24438.CDS.182 or g.24438.CDS.35 or g.24438.CDS.1805 or g.24438.CDS.1934 or g.24438.CDS.1272
   MetaNetX MNXR80352

2. Phosphoglucomutase, EC 5.4.2.2, 5.4.2.5, 5.4.2.8
   D-Glucose 1-phosphate <=> D-Glucose 6-phosphate  (cytosol)
   Genes: g.24438.CDS.181
   KEGG R08639; MetaNetX MNXR102548

3. adenosine hydrolase, EC 3.2.2.8
   Adenosine + H2O => D-ribose + Adenine  (cytosol)
   Genes: g.24438.CDS.236 or g.24438.CDS.77 or g.24438.CDS.1455 or g.24438.CDS.1208 or g.24438.CDS.420
   MetaNetX MNXR68287

4. Ribokinase, EC 2.7.1.15
   ATP + D-ribose => ADP + H+ + alpha-D-Ribose 5-phosphate  (cytosol)
   Genes: g.24438.CDS.386 or g.24438.CDS.381
   MetaNetX MNXR103431

5. Phosphopentomutase, EC 5.4.2.-, 5.4.2.2, 5.4.2.7
   alpha-D-Ribose 1-phosphate <=> alpha-D-Ribose 5-phosphate  (cytosol)
   Genes: g.24438.CDS.181
   MetaNetX MNXR103115

6. N-Acetylglucosamine-6-Phosphate Deacetylase, EC 3.5.1.25
   N-acetyl-D-glucosamine 6-phosphate(2-) + H2O => D-Glucosamine 6-phosphate + Acetate  (cytosol)
   Genes: g.24438.CDS.1710
   Rhea 22939; KEGG R02059; MetaNetX MNXR95528

7. Glucosamine-6-Phosphate Deaminase, EC 3.5.99.6
   D-Glucosamine 6-phosphate + H2O => D-Fructose 6-phosphate + Ammonium  (cytosol)
   Genes: g.24438.CDS.589 or g.24438.CDS.625 or g.24438.CDS.1127
   Rhea 12175; KEGG R00765; MetaNetX MNXR99905

8. Mannose-6-Phosphate Isomerase, EC 5.3.1.8
   D-Mannose 6-phosphate <=> D-Fructose 6-phosphate  (cytosol)
   Genes: g.24438.CDS.274
   KEGG R01819; MetaNetX MNXR101382

9. alcohol dehydrogenase (glycerol), EC 1.1.1.1
   D-Glyceraldehyde + H+ + NADH <=> Glycerol + NAD+  (cytosol)
   Genes: g.24438.CDS.1529 or g.24438.CDS.958 or g.24438.CDS.1945
   MetaNetX MNXR68334

10. Glycerol Kinase, EC 2.7.1.30
   ATP + Glycerol => ADP + Glycerol 3-phosphate + H+  (cytosol)
   Genes: g.24438.CDS.1517 or g.24438.CDS.1250
   Rhea 21647; KEGG R00847; MetaNetX MNXR100348

11. glycerol-3-phosphate dehydrogenase (NADP), EC 1.1.1.94
   Glycerol 3-phosphate + NADP+ => Dihydroxyacetone phosphate + H+ + NADPH  (cytosol)
   Genes: g.24438.CDS.761 or g.24438.CDS.761
   Rhea 11099; KEGG R00844; MetaNetX MNXR99877

12. Rhamnulose-1-phosphate aldolase, EC 4.1.2.19
   L-Rhamnulose 1-phosphate <=> (S)-lactaldehyde + Dihydroxyacetone phosphate  (cytosol)
   Genes: g.24438.CDS.979
   MetaNetX MNXR84117

13. Glycerol dehydrogenase, EC 1.1.1.6
   Glycerol + NAD+ => glycerone + H+ + NADH  (cytosol)
   Genes: g.28337.CDS.973 or g.28337.CDS.973
   MetaNetX MNXR69172

14. alcohol dehydrogenase (butanol), EC 1.1.1.-
   butanol + NAD+ <=> Butanal + H+ + NADH  (cytosol)
   Genes: unknown gene and (g.24438.CDS.38 or g.24438.CDS.280)
   MetaNetX MNXR15352

15. L-arabinose isomerase, EC 5.3.1.4
   L-arabinose <=> L-Ribulose  (cytosol)
   Genes: g.24438.CDS.274
   MetaNetX MNXR5440

16. L-ribulokinase (L-ribulose), EC 2.7.1.16
   ATP + L-Ribulose => ADP + H+ + L-Ribulose 5-phosphate  (cytosol)
   Genes: g.28337.CDS.1086
   MetaNetX MNXR5448

17. L-ribulose-phosphate 4-epimerase, EC 5.1.3.4
   L-Ribulose 5-phosphate <=> D-xylulose 5-phosphate(2-)  (cytosol)
   Genes: g.28337.CDS.1453
   MetaNetX MNXR4588

18. 6-phospho-beta-glucosidase, EC 3.2.1.86
   6-Phospho-beta-D-glucosyl-(1,4)-D-glucose + H2O => D-Glucose 6-phosphate + D-glucose  (cytosol)
   Genes: g.24438.CDS.182 or g.24438.CDS.1266 or g.24438.CDS.1805 or g.24438.CDS.35 or g.24438.CDS.1934 or g.24438.CDS.1272 or g.24438.CDS.1934 or g.24438.CDS.1272 or g.24438.CDS.1266 or g.24438.CDS.182 or g.24438.CDS.1805 or g.24438.CDS.35
   MetaNetX MNXR93692

19. xylose isomerase, EC 5.3.1.5
   D-glucose <=> D-Fructose  (cytosol)
   Genes: g.24438.CDS.932 or g.24438.CDS.1169 or g.24438.CDS.109
   MetaNetX MNXR93649

20. Hexokinase (D-Fructose:ATP), EC 2.7.1.1, 2.7.1.4
   ATP + D-Fructose => ADP + D-Fructose 6-phosphate + H+  (cytosol)
   KEGG R00867; MetaNetX MNXR100614

21. Deoxyribokinase, EC 2.7.1.15
   2-deoxy-D-ribose + ATP => 2-deoxy-D-ribose 5-phosphate(2-) + ADP + H+  (cytosol)
   Genes: g.24438.CDS.386 or g.24438.CDS.381
   Rhea 30874; KEGG R02750; MetaNetX MNXR97781

22. beta-fructofuranosidase, EC 3.2.1.26
   Sucrose 6-phosphate + H2O => D-Fructose + D-Glucose 6-phosphate  (cytosol)
   Genes: g.24438.CDS.1314
   MetaNetX MNXR82862

23. fructose-1-phosphate kinase, EC 2.7.1.56
   ATP + D-Fructose 1-phosphate => ADP + D-Fructose 1,6-bisphosphate + H+  (cytosol)
   Genes: 1127131.3.peg.567
   MetaNetX MNXR2301

24. galactarate dehydratase, EC 4.2.1.42
   D-Galactarate => 5-Dehydro-4-deoxy-D-glucarate + H2O  (cytosol)
   Genes: g.24438.CDS.352
   MetaNetX MNXR2498

25. gamma-glutamyl-gamma aminobutyric acid dehydrogenase, EC 1.2.1.-
   gamma-glutamyl-gamma-butyraldehyde + H2O + NADP+ <=> gamma-glutamyl-gamma aminobutyric acid + 2 H+ + NADPH  (cytosol)
   Genes: g.24438.CDS.428
   MetaNetX MNXR2598

26. gluconokinase, EC 2.7.1.12
   ATP + D-gluconate => 6-Phospho-D-gluconate + ADP + H+  (cytosol)
   Genes: g.24438.CDS.1332 or g.24438.CDS.1332
   Rhea 19436; KEGG R01737; MetaNetX MNXR100390

27. 3-hydroxyadipyl-CoA dehydrogenase (NADH), EC 1.1.1.35
   (3S)-3-Hydroxyadipyl-CoA + NAD+ => 3-Oxoadipyl-CoA + H+ + NADH  (cytosol)
   Genes: (unknown gene and g.24438.CDS.173) or g.24438.CDS.173
   MetaNetX MNXR60328

28. b-galactosidase, EC 3.2.1.23
   Lactose + H2O => D-Galactose + D-glucose  (cytosol)
   Genes: g.24438.CDS.828 or g.24438.CDS.200
   MetaNetX MNXR93705

29. Phosphofructokinase, EC 2.7.1.11
   D-Tagatose 6-phosphate + ATP => D-Tagatose 1,6-biphosphate + ADP + H+  (cytosol)
   Genes: (g.24438.CDS.457 and g.24438.CDS.457) or g.24438.CDS.1495 or g.24438.CDS.989 or g.24438.CDS.167
   MetaNetX MNXR4173

30. Phosphomannomutase, EC 5.4.2.8
   D-Mannose 1-phosphate <=> D-Mannose 6-phosphate  (cytosol)
   Genes: g.24438.CDS.1691
   Rhea 11143; KEGG R01818; MetaNetX MNXR101729

31. Phosphate acetyltransferase, EC 2.3.1.8
   Propanoyl-CoA + phosphate => CoA + Propanoyl phosphate  (cytosol)
   Genes: g.24438.CDS.186
   MetaNetX MNXR4501

32. Propionate kinase, EC 2.7.2.1
   Propanoyl phosphate + ADP <=> Propionate + ATP  (cytosol)
   Genes: g.24438.CDS.809 or g.24438.CDS.1265
   MetaNetX MNXR4375

33. UDPglucose 4-Epimerase, EC 5.1.3.2
   UDPglucose <=> UDP-D-galactose(2-)  (cytosol)
   Genes: g.24438.CDS.425 or g.24438.CDS.2049
   KEGG R00291; MetaNetX MNXR105057

34. UDPglucose-Hexose-1-Phosphate Uridylyltransferase, EC 2.7.7.12
   D-galactopyranose 1-phosphate + UDPglucose <=> D-Glucose 1-phosphate + UDP-D-galactose(2-)  (cytosol)
   KEGG R00955; MetaNetX MNXR105090

35. xylose isomerase, EC 5.3.1.5
   aldehydo-D-xylose <=> D-xylulose  (cytosol)
   Genes: g.24438.CDS.932 or g.24438.CDS.1169 or g.24438.CDS.109
   MetaNetX MNXR93714

36. Xylulokinase, EC 2.7.1.17
   ATP + D-xylulose => ADP + H+ + D-xylulose 5-phosphate(2-)  (cytosol)
   Genes: g.24438.CDS.1389
   KEGG R01639; MetaNetX MNXR105255

37. 2-dehydro-3-deoxy-6-phosphogalactonate aldolase, EC 4.1.2.21
   2-Dehydro-3-deoxy-D-galactonate 6-phosphate <=> Glyceraldehyde 3-phosphate + Pyruvate  (cytosol)
   Genes: g.28337.CDS.756
   MetaNetX MNXR55208

38. Glycolate oxidase, EC 1.1.3.15
   glycolate + Ubiquinone-8 => glyoxylate + Ubiquinol-8  (cytosol)
   Genes: unknown genes and g.28337.CDS.121
   MetaNetX MNXR55600

39. Glycolate oxidase, EC 1.1.3.15
   glycolate + Menaquinone 8 => glyoxylate + Menaquinol 8  (cytosol)
   Genes: g.28337.CDS.121 and unknown genes
   MetaNetX MNXR69173

40. Glycolate oxidase, EC 1.1.3.15
   2-Demethylmenaquinone 8 + glycolate => 2-Demethylmenaquinol 8 + glyoxylate  (cytosol)
   Genes: g.28337.CDS.121 and unknown genes
   MetaNetX MNXR69174

41. glucuronate isomerase (D-glucuronate), EC 5.3.1.12
   D-glucuronate <=> D-Fructuronate  (cytosol)
   Genes: g.28337.CDS.836
   MetaNetX MNXR2849

42. Mannonate oxidoreductase, EC 1.1.1.57
   D-Mannonate + NAD+ <=> D-Fructuronate + H+ + NADH  (cytosol)
   Genes: g.28337.CDS.618
   MetaNetX MNXR3421

43. glucuronate isomerase (D-galacturonate), EC 5.3.1.12
   D-Galacturonate <=> D-Tagaturonate  (cytosol)
   Genes: g.28337.CDS.836
   MetaNetX MNXR84894

44. Hexokinase (D-Mannose:ATP), EC 2.7.1.1, 2.7.1.7
   D-Mannose + ATP => ADP + H+ + D-Mannose 6-phosphate  (cytosol)
   Rhea 11031; KEGG R01326; MetaNetX MNXR95795

45. D-mannonate hydrolyase, EC 4.2.1.8
   D-Mannonate => 2-Dehydro-3-deoxy-D-gluconate + H2O  (cytosol)
   Genes: g.28337.CDS.504
   MetaNetX MNXR3617

46. 2-dehydro-3-deoxygluconokinase, EC 2.7.1.178, 2.7.1.45
   2-Dehydro-3-deoxy-D-gluconate + ATP => 2-Dehydro-3-deoxy-D-gluconate 6-phosphate + ADP + H+  (cytosol)
   Genes: 1127131.3.peg.1193

Subsystem: Alternate Carbon Metabolism